One subsystem of AGORA2 Escherichia coli DEC6D, a genome-scale metabolic model of Escherichia coli DEC6D, version 2.01: 3 reactions and 2 genes.

- Dimethylallyl diphosphate + Isopentenyl diphosphate → Geranyl diphosphate + Diphosphate in the cytosol. Dimethylallyltranstransferase (EC 2.5.1.1), encoded by unknown genes and BC03_RS05660 and BC03_RS19265. Rhea 22411; KEGG R01658; MetaNetX MNXR97512.
- Geranyl diphosphate + Isopentenyl diphosphate → Farnesyl diphosphate + Diphosphate in the cytosol. Geranyltranstransferase (EC 2.5.1.10), encoded by unknown genes and BC03_RS19265 and BC03_RS05660) or BC03_RS19265. Rhea 19364; KEGG R02003; MetaNetX MNXR99634.
- Farnesyl diphosphate + Isopentenyl diphosphate → 2-trans,6-trans,10-trans-geranylgeranyl diphosphate(3-) + Diphosphate in the cytosol. Farnesyltranstransferase (EC 2.5.1.29), encoded by BC03_RS05660. MetaNetX MNXR55435.

Genes: BC03_RS05660, BC03_RS19265

Subsystem: Cholesterol metabolism